Alanine, aspartate and glutamate metabolism in Gardnerella vaginalis
Subsystem of 2702.514 (emmamglass/bacterialvaginosis_interactions), a genome-scale metabolic model of Gardnerella vaginalis. It holds 9 reactions and 13 genes.
The model file names no subsystems; reactions are grouped by the subsystem or pathway that their identifiers have in BiGG, VMH, KEGG or MetaCyc, so a group may be only a fragment of its pathway.
The model names genes by KEGG entries, such as gvg:HMPREF0421_20588. These are probably homologs, not this organism's own genes.

- Citrulline + ATP + L-Aspartate => L-Argininosuccinate + PPi + AMP + 2 H+ in the cytosol. ARGSS (EC 6.3.4.5), encoded by gvg:HMPREF0421_20588.
- L-Argininosuccinate <=> L-Arginine + Fumarate in the cytosol. 2-(Nomega-L-arginino)succinate arginine-lyase (fumarate-forming) (EC 4.3.2.1), encoded by gvh:HMPREF9231_0962.
- NADP + 2 L-Glutamate <=> NADPH + 2-Oxoglutarate + L-Glutamine + H+ in the cytosol. GOGAT (EC 1.4.1.13), encoded by dps:DP0632 or pho:PH0876.
- H2O + NADP + L-Glutamate <=> NH3 + NADPH + 2-Oxoglutarate + H+ in the cytosol. Glutamate Dehydrogenase 2 (EC 1.4.1.3, 1.4.1.4), encoded by dps:DP0632 or pho:PH0876.
- 2-Oxoglutarate + L-Aspartate <=> Oxaloacetate + L-Glutamate in the cytosol. 2-oxoglutarate-glutamate aminotransferase (EC 2.6.1.1), encoded by gvh:HMPREF9231_1230.
- ATP + NH3 + L-Glutamate => ADP + Phosphate + L-Glutamine + H+ in the cytosol. Glutamate-Ammonia Ligase (EC 6.3.1.2), encoded by gvg:HMPREF0421_20432 or gvg:HMPREF0421_20521.
- H2O + L-Glutamine => NH3 + L-Glutamate in the cytosol. GLUN (EC 3.5.1.2, 3.5.1.38, 6.3.5.4), encoded by haxi:HAALTHF_04080n or gvg:HMPREF0421_20758 or gvg:HMPREF0421_20757.
- 2-Oxoglutarate + L-Alanine <=> Pyruvate + L-Glutamate in the cytosol. ALT (EC 2.6.1.2), encoded by gvg:HMPREF0421_20798 or gvg:HMPREF0421_20226.
- L-Glutamine + D-fructose-6-phosphate <=> L-Glutamate + D-Glucosamine phosphate in the cytosol. Glucosamine--Fructose-6-Phosphate Aminotransferase (Isomerizing) (EC 2.6.1.16), encoded by gvg:HMPREF0421_20924.